# Biosynthesis of cofactors - Furfurilactobacillus cerevisiae
KEGG pathway fcq01240
Organism: Furfurilactobacillus cerevisiae (Prokaryotes > Bacteria > Bacilli > Furfurilactobacillus)
Genes are placed on KEGG's reference pathway by orthology. The organism may not use every step.
Only part of this genome's gene assignments is listed here.
Class: Pathway map

Reactions
  L-Glutamate => L-Glutamyl-tRNA(Glu). tRNA(Glu) + L-Glutamate + ATP <=> L-Glutamyl-tRNA(Glu) + Diphosphate + AMP (R05578, EC 6.1.1.24). Catalysed by nondiscriminating glutamyl-tRNA synthetase: gltX (ABUE36_11510).
  GTP => 2,5-Diamino-6-(5-phospho-D-ribosylamino)pyrimidin-4(3H)-one. GTP + 4 H2O <=> Formate + 2,5-Diamino-6-(5-phospho-D-ribosylamino)pyrimidin-4(3H)-one + 2 Orthophosphate (R00425, EC 3.5.4.25). Catalysed by 3,4-dihydroxy 2-butanone 4-phosphate synthase / GTP cyclohydrolase II: ribA (ABUE36_00615).
  D-Ribulose 5-phosphate => L-3,4-Dihydroxybutan-2-one 4-phosphate. D-Ribulose 5-phosphate <=> L-3,4-Dihydroxybutan-2-one 4-phosphate + Formate (R07281, EC 4.1.99.12). Catalysed by 3,4-dihydroxy 2-butanone 4-phosphate synthase / GTP cyclohydrolase II: ribA.
  UMP <=> UDP. ATP + UMP <=> ADP + UDP (R00158, EC 2.7.4.22). Catalysed by uridylate kinase: pyrH (ABUE36_06980).
  L-Methionine => S-Adenosyl-L-methionine. Orthophosphate + Diphosphate + S-Adenosyl-L-methionine <=> ATP + L-Methionine + H2O (R00177, EC 2.5.1.6). Catalysed by S-adenosylmethionine synthetase: metK (ABUE36_05975).
